Glycine, serine and threonine metabolism - Desulfuromonas sp. AOP6
KEGG pathway dep00260
Organism: Desulfuromonas sp. AOP6 (Prokaryotes > Bacteria > Thermodesulfobacteriota > Desulfuromonas)
Projected from a reference pathway through KEGG orthologs, so not all of it need apply to this organism.
Class: Metabolism > Amino acid metabolism

[Glycine cleavage system (module M00621, complete in this genome)]
(1) Glycine + Lipoylprotein <=> [Protein]-S8-aminomethyldihydrolipoyllysine + CO2 (R03425, EC 1.4.4.2). Catalysed by glycine cleavage system P protein (glycine dehydrogenase) subunit 1: AOP6_0752; glycine cleavage system P protein (glycine dehydrogenase) subunit 2: AOP6_0753.
(2) [Protein]-S8-aminomethyldihydrolipoyllysine + Tetrahydrofolate <=> Dihydrolipoylprotein + 5,10-Methylenetetrahydrofolate + Ammonia (R04125, EC 2.1.2.10). Catalysed by glycine cleavage system T protein (aminomethyltransferase): AOP6_0750.
(3) Dihydrolipoylprotein => Lipoylprotein. Dihydrolipoylprotein + NAD+ <=> Lipoylprotein + NADH + H+ (R03815, EC 1.8.1.4). Catalysed by dihydrolipoyl dehydrogenase: lpdA-1 (AOP6_0405).
(4) From the substrate of step 2: Glycine + Tetrahydrofolate => Ammonia + 5,10-Methylenetetrahydrofolate. Glycine + Tetrahydrofolate + NAD+ <=> 5,10-Methylenetetrahydrofolate + Ammonia + CO2 + NADH + H+ (R01221, EC 1.4.1.27). Catalysed by glycine cleavage system P protein (glycine dehydrogenase) subunit 1: AOP6_0752; glycine cleavage system P protein (glycine dehydrogenase) subunit 2: AOP6_0753; dihydrolipoyl dehydrogenase: lpdA-1; glycine cleavage system T protein (aminomethyltransferase): AOP6_0750; glycine cleavage system H protein: gcvH (AOP6_0751).

[Threonine biosynthesis, aspartate => homoserine => threonine (module M00018, partly present)]
(1) L-Aspartate => 4-Phospho-L-aspartate. ATP + L-Aspartate <=> ADP + 4-Phospho-L-aspartate (R00480, EC 2.7.2.4). Catalysed by aspartate kinase: AOP6_2193.
(2) 4-Phospho-L-aspartate => L-Aspartate 4-semialdehyde. L-Aspartate 4-semialdehyde + Orthophosphate + NADP+ <=> 4-Phospho-L-aspartate + NADPH + H+ (R02291, EC 1.2.1.11). Catalysed by aspartate-semialdehyde dehydrogenase: asd_1 (AOP6_1626), asd_2 (AOP6_1627).
(3) L-Aspartate 4-semialdehyde <=> L-Homoserine. L-Homoserine + NAD+ <=> L-Aspartate 4-semialdehyde + NADH + H+ (R01773, EC 1.1.1.3). Catalysed by homoserine dehydrogenase: hom (AOP6_1589). Alternatively: L-Homoserine + NADP+ <=> L-Aspartate 4-semialdehyde + NADPH + H+ (R01775, EC 1.1.1.3). Catalysed by homoserine dehydrogenase: hom.
(4) L-Homoserine => O-Phospho-L-homoserine. Reaction R01771. No gene is listed for this step.
(5) O-Phospho-L-homoserine => L-Threonine. O-Phospho-L-homoserine + H2O <=> L-Threonine + Orthophosphate (R01466, EC 4.2.3.1). Catalysed by threonine synthase: thrC (AOP6_1235).

[Serine biosynthesis, glycerate-3P => serine (module M00020, partly present)]
(1) 3-Phospho-D-glycerate <=> 3-Phosphonooxypyruvate. 3-Phospho-D-glycerate + NAD+ <=> 3-Phosphonooxypyruvate + NADH + H+ (R01513, EC 1.1.1.95). Catalysed by D-3-phosphoglycerate dehydrogenase / 2-oxoglutarate reductase: serA_1 (AOP6_2693), serA_2 (AOP6_2914).
(2) 3-Phosphonooxypyruvate <=> O-Phospho-L-serine. Reaction R04173. No gene is listed for this step.
(3) O-Phospho-L-serine => L-Serine. O-Phospho-L-serine + H2O <=> L-Serine + Orthophosphate (R00582, EC 3.1.3.3). Catalysed by phosphoserine phosphatase: AOP6_2369.

[Further reactions]
- Glycine <=> L-Serine. 5,10-Methylenetetrahydrofolate + Glycine + H2O <=> Tetrahydrofolate + L-Serine (R00945, EC 2.1.2.1). Catalysed by glycine hydroxymethyltransferase: glyA (AOP6_1598).
- L-Serine => Pyruvate. L-Serine <=> Pyruvate + Ammonia (R00220, EC 4.3.1.19). Catalysed by threonine dehydratase: ilvA1 (AOP6_1448).
- L-Threonine <=> Glycine. L-Threonine <=> Glycine + Acetaldehyde (R00751, EC 4.1.2.48). Catalysed by threonine aldolase: ltaE (AOP6_2596).
- Glycine <=> L-2-Amino-3-oxobutanoic acid. Acetyl-CoA + Glycine <=> CoA + L-2-Amino-3-oxobutanoic acid (R00371, EC 2.3.1.29). Catalysed by glycine C-acetyltransferase: bioF (AOP6_1198).
- Glycine <=> L-Allothreonine. L-Allothreonine <=> Glycine + Acetaldehyde (R06171, EC 4.1.2.48). Catalysed by threonine aldolase: ltaE.
- L-Threonine => 2-Oxobutanoate. L-Threonine <=> 2-Oxobutanoate + Ammonia (R00996, EC 4.3.1.19). Catalysed by threonine dehydratase: ilvA1.
- L-Serine => L-Tryptophan. L-Serine + Indoleglycerol phosphate <=> L-Tryptophan + D-Glyceraldehyde 3-phosphate + H2O (R02722, EC 4.2.1.20). Catalysed by tryptophan synthase alpha chain: trpA (AOP6_2213); tryptophan synthase beta chain: trpB_1 (AOP6_2216); tryptophan synthase beta chain: trpB_2 (AOP6_2219).
- D-Glycerate <=> Hydroxypyruvate. D-Glycerate + NAD+ <=> Hydroxypyruvate + NADH + H+ (R01388, EC 1.1.1.29). Catalysed by glycerate dehydrogenase: AOP6_0685.
- D-Glycerate => 2-Phospho-D-glycerate. D-Glycerate + ATP <=> 2-Phospho-D-glycerate + ADP (R08572, EC 2.7.1.165). Catalysed by glycerate 2-kinase: AOP6_2422.
- 2-Phospho-D-glycerate <=> 3-Phospho-D-glycerate (R01518, EC 5.4.2.12). Catalysed by 2,3-bisphosphoglycerate-independent phosphoglycerate mutase: gpmI (AOP6_2776); 2,3-bisphosphoglycerate-independent phosphoglycerate mutase: apgM (AOP6_1251).

[Modules complete in this genome]
- Glycine cleavage system (M00621)
